Purine and Pyrimidine Biosynthesis in an organism or community that the file does not name
Subsystem of sc_annotated_hierarchical (weilandtd/flux-transfomer), a genome-scale metabolic model of an organism or community that the file does not name. It holds 18 reactions.
The model file names no subsystems; reactions are grouped by the subsystem or pathway that their identifiers have in BiGG, VMH, KEGG or MetaCyc, so a group may be only a fragment of its pathway.

1. Phosphoribosylaminoimidazolecarboxamide formyltransferase (AICART_c), EC 2.1.2.3
   10-formyl-THF + AICAR => phosphoribosyl-formamido-carboxamide + THF  (cytosol)

2. IMP cyclohydrolase (IMPC_c), EC 2.1.2.3, 3.5.4.10
   phosphoribosyl-formamido-carboxamide => H2O + IMP  (cytosol)

3. Adenylosuccinate synthase (ADSS_c), EC 6.3.4.4
   L-aspartate + GTP + IMP => adenylo-succinate + GDP + 2 H+ + phosphate  (cytosol)

4. Adenylsuccinate lyase (ADSL1r_c), EC 4.3.2.2
   adenylo-succinate => AMP + fumarate  (cytosol)

5. Fumarate dependent DHORD (DHORDfum_c), EC 1.3.98.1
   (S)-dihydroorotate + fumarate => orotate + succinate  (cytosol)

6. Orotate phosphoribosyltransferase (ORPT_c), EC 2.4.2.10
   orotate + PRPP => orotidine 5'-(dihydrogen phosphate) + diphosphate  (cytosol)

7. Orotidine-5'-phosphate decarboxylase (OMPDC_c), EC 4.1.1.23
   H+ + orotidine 5'-(dihydrogen phosphate) => CO2 + UMP  (cytosol)

8. IMP dehydrogenase (IMPD_c), EC 1.1.1.205
   H2O + IMP + NAD => H+ + NADH + xanthosine-5-phosphate  (cytosol)

9. GMP synthase (GMPS2_c), EC 6.3.5.2
   ATP + L-glutamine + H2O + xanthosine-5-phosphate => AMP + L-glutamate + GMP + 2 H+ + diphosphate  (cytosol)

10. Guanylate kinase  GMPdATP (GK2_c), EC 2.7.4.8
   dATP + GMP <=> dADP + GDP  (cytosol)

11. Aspartate carbamoyltransferase (ASPCT_c), EC 2.1.3.2
   L-aspartate + carbamoyl phosphate => N-carbamoyl-L-aspartate + H+ + phosphate  (cytosol)

12. Dihydroorotase (DHORTS_c), EC 3.5.2.3
   N-carbamoyl-L-aspartate + H+ => (S)-dihydroorotate + H2O  (cytosol)

13. CTP synthase (glutamine) (CTPS2_c), EC 6.3.4.2
   ATP + L-glutamine + H2O + UTP => ADP + CTP + L-glutamate + 2 H+ + phosphate  (cytosol)

14. Phosphoribosylglycinamide formyltransferase (GARFT_c), EC 2.1.2.2
   10-formyl-THF + 5-phospho-ribosyl-glycineamide => 5'-phosphoribosyl-N-formylglycineamide + H+ + THF  (cytosol)

15. Phosphoribosylformylglycinamidine synthase (PRFGS_c), EC 6.3.5.3
   ATP + 5'-phosphoribosyl-N-formylglycineamide + L-glutamine + H2O => ADP + 5'-phosphoribosyl-N-formylglycineamidine + L-glutamate + H+ + phosphate  (cytosol)

16. Phosphoribosylaminoimidazole synthase (PRAIS_c), EC 6.3.3.1
   ATP + 5'-phosphoribosyl-N-formylglycineamidine => ADP + 5'-phosphoribosyl-5-aminoimidazole + H+ + phosphate  (cytosol)

17. Glutamine phosphoribosyldiphosphate amidotransferase (GLUPRT_c), EC 2.4.2.14
   L-glutamine + H2O + PRPP => L-glutamate + diphosphate + 5-phosphoribosylamine  (cytosol)

18. Phosphoribosylaminoimidazolesuccinocarboxamide synthase (PRASCSi_c), EC 6.3.2.6
   phosphoribosyl-carboxy-aminoimidazole + L-aspartate + ATP => 5'-phosphoribosyl-4-(N-succinocarboxamide)-5-aminoimidazole + ADP + H+ + phosphate  (cytosol)